Aminobenzoate degradation - Mesorhizobium sp. Pch-S
KEGG pathway mesp00627
Organism: Mesorhizobium sp. Pch-S (Prokaryotes > Bacteria > Alphaproteobacteria > Mesorhizobium)
Derived from the reference map by orthology, which does not show that the pathway is active here.
Class: Metabolism > Xenobiotics biodegradation and metabolism

Reactions:
* Anthranilate => Anthraniloyl-CoA. ATP + Anthranilate + CoA <=> AMP + Diphosphate + Anthraniloyl-CoA (R00982, EC 6.2.1.32). Catalysed by 2-aminobenzoate-CoA ligase: C1M53_03330.
* Anthraniloyl-CoA => 2-Amino-5-oxocyclohex-1-enecarbonyl-CoA. Anthraniloyl-CoA + Oxygen + 2 NADH + 2 H+ <=> 2-Amino-5-oxocyclohex-1-enecarbonyl-CoA + H2O + 2 NAD+ (R03998, EC 1.14.13.40). Catalysed by anthraniloyl-CoA monooxygenase: C1M53_03370.
* Anthraniloyl-CoA => 2-Amino-5-oxocyclohex-1-enecarbonyl-CoA. Anthraniloyl-CoA + Oxygen + 2 NADPH + 2 H+ <=> 2-Amino-5-oxocyclohex-1-enecarbonyl-CoA + H2O + 2 NADP+ (R03999, EC 1.14.13.40). Catalysed by anthraniloyl-CoA monooxygenase: C1M53_03370.
* Benzoyl phosphate => Benzoate. Benzoyl phosphate + H2O <=> Benzoate + Orthophosphate (R01421, EC 3.6.1.7). Catalysed by acylphosphatase: C1M53_02430.
* Parathion => Paraoxon. Parathion + [Reduced NADPH---hemoprotein reductase] + Oxygen <=> Paraoxon + [Oxidized NADPH---hemoprotein reductase] + Sulfur + H2O (R05259, EC 1.14.14.1). Catalysed by cytochrome P450 / NADPH-cytochrome P450 reductase: C1M53_24740.
* Crotonoyl-CoA => (S)-3-Hydroxybutanoyl-CoA. (S)-3-Hydroxybutanoyl-CoA <=> Crotonoyl-CoA + H2O (R03026, EC 4.2.1.17). Catalysed by enoyl-CoA hydratase: C1M53_01875.
* Benzonitrile => Benzoate. Benzonitrile + 2 H2O <=> Benzoate + Ammonia (R05591, EC 3.5.5.1). Catalysed by nitrilase: C1M53_21400.
* Benzamide => Benzoate. Benzamide + H2O <=> Benzoate + Ammonia (R05590, EC 3.5.1.4). Catalysed by amidase: C1M53_04725, C1M53_09090, C1M53_10950, C1M53_17035, C1M53_18135, C1M53_20250.
* Links 4-Nitrobenzoate and 4-Hydroxylaminobenzoate. 4-Nitrobenzoate + 2 NADPH + 2 H+ <=> 4-Hydroxylaminobenzoate + 2 NADP+ + H2O (R13557, EC 1.7.1.-). Catalysed by 4-nitrobenzoate reductase: C1M53_24235.

Compounds on the reference map, across all species:
Catechol; Anthranilate; Phenol; 4-Hydroxybenzoate; Benzoate; 2,3-Dihydroxybenzoate; 3,4-Dihydroxybenzoate; Benzaldehyde; Aniline; p-Benzoquinone; Benzoyl-CoA; Hydroquinone; 4-Aminobenzoate; 3-Hydroxyanthranilate; 4-Hydroxybenzaldehyde; 4-Hydroxy-3-methoxy-benzaldehyde; 4-Nitrophenol; Crotonoyl-CoA; 1,2,3-Trihydroxybenzene; (S)-3-Hydroxybutanoyl-CoA; Gallate; o-Methoxyphenol; (R)-Mandelate; (S)-Mandelate; 2-Aminophenol; alpha-Oxo-benzeneacetic acid; Phloroglucinol; 2-Maleylacetate; 4-Nitrocatechol; Anthraniloyl-CoA; 4-Hydroxyaniline; Hydroxylaminobenzene; Phenolic phosphate; Benzene-1,2,4-triol; 4-Hydroxybenzoyl-CoA; (S)-4-Hydroxymandelate; 4-Nitrophenyl phosphate; 4-Hydroxyphenylglyoxylate; 2-Pyrone-4,6-dicarboxylate; 2-Aminomuconate semialdehyde; (1E)-4-Oxobut-1-ene-1,2,4-tricarboxylate; 4-Carboxy-2-hydroxymuconate semialdehyde; 2-Amino-5-oxocyclohex-1-enecarbonyl-CoA; 3-O-Methylgallate; Benzoyl phosphate; Vanillyl alcohol; 4-Aminobenzenesulfonate; Terephthalate; Parathion; Aminoparathion; Paraoxon; Diethylthiophosphoric acid; Diethylphosphoric acid; Vanillate; 4-Carboxy-4'-sulfoazobenzene; 4-Sulfocatechol; 3-Sulfomuconate; 4-Sulfolactone; Dihydrophloroglucinol; Nitrobenzene; Nitrosobenzene; 2-Hydroxy-1,4-benzoquinone; (R)-Mandelamide; 1,4-Cyclohexanedione; Benzonitrile; Benzamide; Syringic acid; 3-Nitrophenol; 3-Hydroxyaminophenol; Aminohydroquinone; Phenylboronic acid; o-Nitrobenzoate; o-Hydroxylaminobenzoate; Cyclopropanecarboxylate; Cyclopropanecarboxyl-CoA; 3-Hydroxy-5-oxohexanoate; 3-Hydroxy-5-oxohexanoyl-CoA; Thiobenzamide; Thiobenzamide S-oxide; Thiobenzamide S,S-dioxide; 5-Carboxyvanillic acid; 4-Carboxy-2-hydroxy-6-methoxy-6-oxohexa-2,4-dienoate; 5,5'-Dehydrodivanillate; 2,2',3-Trihydroxy-3'-methoxy-5,5'-dicarboxybiphenyl; 4-[2-(5-Carboxy-2-hydroxy-3-methoxyphenyl)-2-oxoethylidene]-2-hydroxy-2-pentenedioate; 4-Aminocatechol; 4-Nitrobenzoate; 4-Hydroxylaminobenzoate

Related pathways:
* Benzoate degradation; Tryptophan metabolism
